Citrate cycle (TCA cycle) in Planococcus kocurii
Subsystem of KBase model GCF_001465835.2, a genome-scale metabolic model of Planococcus kocurii. It holds 11 reactions and 11 genes.
The model file names no subsystems; reactions are grouped by the subsystem or pathway that their identifiers have in BiGG, VMH, KEGG or MetaCyc, so a group may be only a fragment of its pathway.

1. (S)-malate:NAD+ oxidoreductase (rxn00248_c0), EC 1.1.1.299, 1.1.1.37
   NAD + L-Malate <-> NADH + Oxaloacetate + H+  (cytosol)
   Genes: AUO94_RS02185

2. acetyl-CoA:oxaloacetate C-acetyltransferase (thioester-hydrolysing) (rxn00256_c0), EC 2.3.3.1, 2.3.3.16, 2.3.3.3
   H2O + Acetyl-CoA + Oxaloacetate -> CoA + H+ + Citrate  (cytosol)
   Genes: AUO94_RS07855 and AUO94_RS02195

3. citrate hydro-lyase (cis-aconitate-forming) (rxn00974_c0), EC 4.2.1.3, 4.2.1.4
   Citrate <-> H2O + cis-Aconitate  (cytosol)
   Genes: AUO94_RS00765

4. isocitrate hydro-lyase (cis-aconitate-forming) (rxn01388_c0), EC 4.2.1.3
   Isocitrate <-> H2O + cis-Aconitate  (cytosol)
   Genes: AUO94_RS00765

5. Succinate:CoA ligase (ADP-forming) (rxn00285_c0), EC 6.2.1.5
   ATP + CoA + Succinate <-> ADP + Phosphate + Succinyl-CoA  (cytosol)
   Genes: AUO94_RS14695 and AUO94_RS14700 and AUO94_RS11410

6. succinyl-CoA:enzyme N6-(dihydrolipoyl)lysine S-succinyltransferase (rxn01872_c0), EC 2.3.1.61
   Succinyl-CoA + Dihydrolipoamide <-> CoA + S-Succinyldihydrolipoamide  (cytosol)
   Genes: AUO94_RS16425

7. 3-Carboxy-1-hydroxypropyl-ThPP:lipoamde (rxn02376_c0), EC 1.2.4.2
   Lipoamide + 3-Carboxy-1-hydroxypropyl-ThPP <-> TPP + S-Succinyldihydrolipoamide  (cytosol)
   Genes: AUO94_RS16420

8. 2-Oxoglutarate:Thiamin diphosphate 2-oxidoreductase(decarboxylating (rxn00441_c0), EC 1.2.4.2
   2-Oxoglutarate + TPP + H+ -> CO2 + 3-Carboxy-1-hydroxypropyl-ThPP  (cytosol)
   Genes: AUO94_RS16420

9. (S)-malate hydro-lyase (fumarate-forming) (rxn00799_c0), EC 4.2.1.2
   L-Malate <-> H2O + Fumarate  (cytosol)
   Genes: AUO94_RS06610

10. Isocitrate:NADP+ oxidoreductase (decarboxylating) (rxn01387_c0), EC 1.1.1.42
   NADP + Isocitrate <-> NADPH + H+ + Oxalosuccinate  (cytosol)
   Genes: AUO94_RS02190

11. oxalosuccinate carboxy-lyase (2-oxoglutarate-forming) (rxn00199_c0), EC 1.1.1.42, 4.1.1.-
   H+ + Oxalosuccinate -> CO2 + 2-Oxoglutarate  (cytosol)
   Genes: AUO94_RS02190